3-hydroxypropanoate/4-hydroxybutanate cycle in Brevundimonas naejangsanensis
Subsystem of Brevundimonas-naejangsanensis (paromita98/RECONSTRUCTION-OF-GENOME-SCALE-METABOLIC-MODEL), a genome-scale metabolic model of Brevundimonas naejangsanensis. It holds 36 reactions and 25 genes.

1. carbonate hydro-lyase (carbon-dioxide-forming), EC 4.2.1.1
   H+ + H2CO3 <=> H2O + CO2  (cytosol)
   Genes: NZ_CP032707_1_2889975_2888692 and NZ_CP032707_1_2895007_2894015 and NZ_CP032707_1_2900557_2899391

2. Acetyl-CoA:acetyl-CoA C-acetyltransferase, EC 2.3.1.9
   2 Acetyl-CoA <=> CoA + Acetoacetyl-CoA  (cytosol)
   Genes: NZ_CP032707_1_1318063_1319265 or NZ_CP032707_1_193219_192020 or NZ_CP032707_1_2505423_2504272 or NZ_CP032707_1_649706_648540 or NZ_CP032707_1_850440_851642

3. (S)-3-Hydroxybutanoyl-CoA:NAD+ oxidoreductase, EC 1.1.1.35
   NAD + (S)-3-Hydroxybutyryl-CoA <=> H+ + NADH + Acetoacetyl-CoA  (cytosol)
   Genes: NZ_CP032707_1_191874_189739 or NZ_CP032707_1_851666_853837

4. 3-oxopropanoate:NADP+ oxidoreductase (CoA-malonylating), EC 1.2.1.18
   NADP + CoA + 3-Oxopropanoate <=> H+ + NADPH + Malonyl-CoA  (cytosol)
   Genes: NZ_CP032707_1_1326563_1327969 or NZ_CP032707_1_153547_152096

5. (R)-Methylmalonyl-CoA CoA-carbonylmutase, EC 5.4.99.2
   L-methylmalonyl-CoA <=> Succinyl-CoA  (cytosol)
   Genes: NZ_CP032707_1_145092_143044

6. butanoyl-CoA:acetyl-CoA C-butanoyltransferase, EC 2.3.1.9, 2.3.1.16
   Acetyl-CoA + Butyryl-CoA <=> CoA + 3-Oxohexanoyl-CoA  (cytosol)
   Genes: NZ_CP032707_1_1318063_1319265 or NZ_CP032707_1_649730_648540

7. (S)-Hydroxyhexanoyl-CoA:NAD+ oxidoreductase, EC 1.1.1.35
   NAD + (S)-Hydroxyhexanoyl-CoA <=> H+ + NADH + 3-Oxohexanoyl-CoA  (cytosol)
   Genes: NZ_CP032707_1_191874_189739 or NZ_CP032707_1_851666_853837

8. Propanoyl-CoA:carbon-dioxide ligase (ADP-forming), EC 6.4.1.3
   ATP + H2CO3 + Propionyl-CoA => Phosphate + H+ + ADP + D-methylmalonyl-CoA  (cytosol)
   Genes: (NZ_CP032707_1_148734_146749 or NZ_CP032707_1_2080777_2082759) and (NZ_CP032707_1_150267_148747 or NZ_CP032707_1_2078065_2079654)

9. Methylmalonyl-CoA epimerase, EC 5.1.99.1
   L-methylmalonyl-CoA <=> D-methylmalonyl-CoA  (cytosol)

10. (S)-3-Hydroxybutanoyl-CoA hydro-lyase, EC 4.2.1.150
   (S)-3-Hydroxybutyryl-CoA <=> H2O + Crotonyl-CoA  (cytosol)

11. (3R)-3-Hydroxybutanoyl-CoA hydro-lyase, EC 4.2.1.150
   (R)-3-Hydroxybutanoyl-CoA <=> H2O + Crotonyl-CoA  (cytosol)

12. rxn03874, EC 4.2.1.150
   H2O + H+ + Crotonyl-CoA <=> 3-Hydroxybutanoyl-CoA  (cytosol)

13. 3-Hydroxypropionyl-CoA hydro-lyase, EC 4.2.1.17
   3-Hydroxypropanoyl-CoA <=> H2O + Acrylyl-CoA  (cytosol)
   Genes: NZ_CP032707_1_191874_189739 or NZ_CP032707_1_851666_853837

14. (S)-3-Hydroxyhexadecanoyl-CoA:NAD+ oxidoreductase, EC 1.1.1.35
   NAD + (S)-3-Hydroxyhexadecanoyl-CoA <=> H+ + NADH + 3-Oxopalmitoyl-CoA  (cytosol)
   Genes: NZ_CP032707_1_191874_189739 or NZ_CP032707_1_851666_853837

15. (S)-3-Hydroxydodecanoyl-CoA:NAD+ oxidoreductase, EC 1.1.1.35
   NAD + (S)-3-Hydroxydodecanoyl-CoA <=> H+ + NADH + 3-Oxododecanoyl-CoA  (cytosol)
   Genes: NZ_CP032707_1_191874_189739 or NZ_CP032707_1_851666_853837

16. (S)-Hydroxydecanoyl-CoA:NAD+ oxidoreductase, EC 1.1.1.35
   NAD + (S)-Hydroxydecanoyl-CoA <=> H+ + NADH + 3-Oxodecanoyl-CoA  (cytosol)
   Genes: NZ_CP032707_1_191874_189739 or NZ_CP032707_1_851666_853837

17. (S)-Hydroxyoctanoyl-CoA:NAD+ oxidoreductase, EC 1.1.1.35
   NAD + (S)-Hydroxyoctanoyl-CoA <=> H+ + NADH + 3-Oxooctanoyl-CoA  (cytosol)
   Genes: NZ_CP032707_1_191874_189739 or NZ_CP032707_1_851666_853837

18. 3alpha,7alpha,24-trihydroxy-5beta-cholestanoyl-CoA:NAD+ oxidoreductase, EC 1.1.1.35
   NAD + 3alpha,7alpha,24-Trihydroxy-5beta-cholestanoyl-CoA <=> H+ + NADH + 3alpha,7alpha-Dihydroxy-5beta-24-oxocholestanoyl-CoA  (cytosol)
   Genes: NZ_CP032707_1_191874_189739 or NZ_CP032707_1_851666_853837

19. 3alpha,7alpha,12alpha,24-tetrahydroxy-5beta-cholestanoyl-CoA:NAD+ oxidoreductase, EC 1.1.1.35
   NAD + 3alpha,7alpha,12alpha,24-Tetrahydroxy-5beta-cholestanoyl-CoA <=> H+ + NADH + 3alpha,7alpha,12alpha-Trihydroxy-5beta-24-oxocholestanoyl-CoA  (cytosol)
   Genes: NZ_CP032707_1_191874_189739 or NZ_CP032707_1_851666_853837

20. 3alpha,7alpha,12alpha,24-tetrahydroxy-5beta-cholestanoyl-CoA:NAD+ oxidoreductase, EC 1.1.1.35
   NAD + (24R,25R)-3alpha,7alpha,12alpha,24-Tetrahydroxy-5beta-cholestan-26- oyl-CoA <=> H+ + NADH + 3alpha,7alpha,12alpha-Trihydroxy-5beta-24-oxocholestanoyl-CoA  (cytosol)
   Genes: NZ_CP032707_1_191874_189739 or NZ_CP032707_1_851666_853837

21. (3S)-3-Hydroxyacyl-CoA:NAD+ oxidoreductase, EC 1.1.1.35
   NAD + (Hydroxymethylphenyl)succinyl-CoA <=> H+ + NADH + Benzoylsuccinyl-CoA  (cytosol)
   Genes: NZ_CP032707_1_191874_189739 or NZ_CP032707_1_851666_853837

22. (S)-3-hydroxyacyl-CoA:NAD+ oxidoreductase, EC 1.1.1.35
   H+ + NADH + 3-Oxoadipyl-CoA => NAD + (3S)-3-Hydroxyadipyl-CoA  (cytosol)
   Genes: NZ_CP032707_1_191874_189739 or NZ_CP032707_1_851666_853837

23. Acetyl-CoA carbon-dioxide ligase, EC 2.1.3.15
   Acetyl-CoA + carboxybiotin => Malonyl-CoA + BIOT  (cytosol)
   Genes: NZ_CP032707_1_2750112_2751041 and NZ_CP032707_1_902352_901522

24. (3S)-3-Hydroxyacyl-CoA:NAD+ oxidoreductase, EC 1.1.1.35
   NAD + (S)-3-Hydroxyacyl-CoA <=> H+ + NADH + 3-Oxoacyl-CoA  (cytosol)
   Genes: NZ_CP032707_1_191874_189739 or NZ_CP032707_1_851666_853837

25. (S)-3-Hydroxytetradecanoyl-CoA:NAD+ oxidoreductase, EC 1.1.1.35
   H+ + NADH + 3-Oxotetradecanoyl-CoA => NAD + (S)-3-Hydroxytetradecanoyl-CoA  (cytosol)
   Genes: NZ_CP032707_1_191874_189739 or NZ_CP032707_1_851666_853837

26. rxn07680, EC 1.1.1.35
   NAD + 3-Hydroxy-OPC8-CoA <=> H+ + NADH + 3-Oxo-OPC8-CoA  (cytosol)
   Genes: NZ_CP032707_1_191874_189739 or NZ_CP032707_1_851666_853837

27. rxn07684, EC 1.1.1.35
   NAD + 3-Hydroxy-OPC6-CoA <=> H+ + NADH + 3-Oxo-OPC6-CoA  (cytosol)
   Genes: NZ_CP032707_1_191874_189739 or NZ_CP032707_1_851666_853837

28. rxn07688, EC 1.1.1.35
   NAD + 3-Hydroxy-OPC4-CoA <=> H+ + NADH + 3-Oxo-OPC4-CoA  (cytosol)
   Genes: NZ_CP032707_1_191874_189739 or NZ_CP032707_1_851666_853837

29. 3-hydroxy-5-methylhex-4-enoyl-CoA:NAD+ oxidoreductase, EC 1.1.1.35
   NAD + 3-Hydroxy-5-methylhex-4-enoyl-CoA <=> H+ + NADH + 5-Methyl-3-oxo-4-hexenoyl-CoA  (cytosol)
   Genes: NZ_CP032707_1_191874_189739 or NZ_CP032707_1_851666_853837

30. 3-hydroxyacyl-CoA dehydrogenase (3-oxooctadecanoyl-CoA), EC 1.1.1.35
   NAD + (S)-3-Hydroxyoctadecanoyl-CoA => H+ + NADH + 3-Oxostearoyl-CoA  (cytosol)
   Genes: NZ_CP032707_1_191874_189739 or NZ_CP032707_1_851666_853837

31. butanoyl-CoA:carbon-dioxide ligase (ADP-forming), EC 6.4.1.3
   4 H+ + ATP + H2CO3 + Butyryl-CoA => Phosphate + ADP + Ethylmalonyl-CoA  (cytosol)
   Genes: (NZ_CP032707_1_148734_146749 or NZ_CP032707_1_2080777_2082759) and (NZ_CP032707_1_150267_148747 or NZ_CP032707_1_2078065_2079654)

32. 3-Hydroxy-2-methylpropanoate:NAD+ oxidoreductase, EC 1.1.1.35
   NAD + (2R)-3-hydroxy-2-methylpropanoate <=> H+ + NADH + (2S)-2-methyl-3-oxopropanoate  (cytosol)
   Genes: NZ_CP032707_1_191874_189739 or NZ_CP032707_1_851666_853837 or NZ_CP032707_1_2807763_2806885

33. 4-hydroxybutyrate:CoA ligase (AMP-forming), EC 6.2.1.40
   ATP + CoA + 4-Hydroxybutanoate => PPi + H+ + AMP + 4-Hydroxybutyryl-CoA  (cytosol)
   Genes: NZ_CP032707_1_187911_189419 or NZ_CP032707_1_2546161_2547639

34. 3-hydroxypropionate:NADP+ oxidoreductase, EC 1.1.1.298
   H+ + NADPH + 3-Oxopropanoate => NADP + Hydracrylic acid  (cytosol)

35. biotin-carboxyl-carrier-protein:carbon-dioxide ligase (ADP-forming), EC 6.3.4.14
   ATP + H2CO3 + Holo-[carboxylase] => Phosphate + H+ + ADP + Carboxybiotin-carboxyl-carrier protein  (cytosol)
   Genes: NZ_CP032707_1_148734_147364 or NZ_CP032707_1_2080777_2082759 or NZ_CP032707_1_2992632_2993960

36. Acetyl-CoA:carbon-dioxide ligase (ADP-forming), EC 2.1.3.15
   Acetyl-CoA + Carboxybiotin-carboxyl-carrier protein => Malonyl-CoA + Holo-[carboxylase]  (cytosol)
   Genes: NZ_CP032707_1_2750112_2751041 and NZ_CP032707_1_902352_901522

Genes: NZ_CP032707_1_2889975_2888692, NZ_CP032707_1_2895007_2894015, NZ_CP032707_1_2900557_2899391, NZ_CP032707_1_1318063_1319265, NZ_CP032707_1_193219_192020, NZ_CP032707_1_2505423_2504272, NZ_CP032707_1_649706_648540, NZ_CP032707_1_850440_851642, NZ_CP032707_1_1326563_1327969, NZ_CP032707_1_153547_152096, NZ_CP032707_1_145092_143044, NZ_CP032707_1_649730_648540, NZ_CP032707_1_148734_146749, NZ_CP032707_1_2080777_2082759, NZ_CP032707_1_150267_148747, NZ_CP032707_1_2078065_2079654, NZ_CP032707_1_191874_189739, NZ_CP032707_1_851666_853837, NZ_CP032707_1_2750112_2751041, NZ_CP032707_1_902352_901522, NZ_CP032707_1_148734_147364, NZ_CP032707_1_2992632_2993960, NZ_CP032707_1_2807763_2806885, NZ_CP032707_1_187911_189419, NZ_CP032707_1_2546161_2547639